31753 (SBRG/Pseudomonas_putida_GEMs): Citric Acid Cycle
Organism: an organism or community that the file does not name
10 reactions and 13 genes.
The model file names no subsystems; reactions are grouped by the subsystem or pathway that their identifiers have in BiGG, VMH, KEGG or MetaCyc, so a group may be only a fragment of its pathway.

1. fumarase (FUM), EC 4.2.1.2
   Fumarate + H2O <=> L-Malate  (cytosol)
   Genes: PP_0897
   MetaNetX MNXR99708

2. malate dehydrogenase (MDH), EC 1.1.1.37
   L-Malate + NAD+ <=> H+ + NADH + Oxaloacetate  (cytosol)
   Genes: mdh or 12633_00729
   MetaNetX MNXR105018

3. citrate synthase (CS), EC 2.3.3.1, 2.3.3.16, 2.3.3.3
   Acetyl-CoA + H2O + Oxaloacetate => Citrate + CoA + H+  (cytosol)
   Genes: PP_4194
   MetaNetX MNXR94779

4. aconitase half reaction A Citrate hydro lyase (ACONTa), EC 4.2.1.3
   Citrate <=> Cis-Aconitate + H2O  (cytosol)
   Genes: PP_2112 or PP_2339

5. aconitase half reaction B Isocitrate hydro lyase (ACONTb), EC 4.2.1.3
   Cis-Aconitate + H2O <=> Isocitrate  (cytosol)
   Genes: PP_2339 or PP_2112

6. isocitrate dehydrogenase NADP (ICDHyr), EC 1.1.1.42
   Isocitrate + NADP+ => 2-Oxoglutarate + CO2 + NADPH  (cytosol)
   Genes: PP_4011 or 12633_03615

7. 2 Oxoglutarate dehydrogenase (AKGDH), EC 1.2.1.52, 1.2.4.2, 1.8.1.4
   2-Oxoglutarate + CoA + NAD+ => CO2 + NADH + Succinyl-CoA  (cytosol)
   Genes: 12633_03788

8. succinyl CoA synthetase ADP forming (SUCOAS), EC 6.2.1.5
   ATP + CoA + Succinate <=> ADP + Phosphate + Succinyl-CoA  (cytosol)
   Genes: 12633_03785

9. Malate dehydrogenase ubiquinone 8 as acceptor (MDH2), EC 1.1.99.16
   L-Malate + Ubiquinone-8 => Oxaloacetate + Ubiquinol-8  (cytosol)
   Genes: PP_0751 or PP_1251

10. Oxoglutarate dehydrogenase (dihydrolipoamide S-succinyltransferase) (AKGDb), EC 2.3.1.61
   CoA + S Succinyldihydrolipoamide => Dihydrolipoamide + Succinyl-CoA  (cytosol)
   Genes: PP_4188